Energy Production and Conversion in an organism or community that the file does not name
Subsystem of SRR9220178.asm1 (Gibbons-Lab/2021_microbiome_course_data), a genome-scale metabolic model of an organism or community that the file does not name. It holds 6 reactions and 7 genes.
The model file names no subsystems; reactions are grouped by the subsystem or pathway that their identifiers have in BiGG, VMH, KEGG or MetaCyc, so a group may be only a fragment of its pathway.

1. Salicin 6-phosphate glucohydrolase (6PHBG2)
   H2O + Salicin 6-phosphate ⇌ 2-(Hydroxymethyl)phenol + Beta D glucose 6 phosphate  (cytosol)
   Genes: k141_39_186

2. Acetolactate synthase (ACLS_a), EC 2.2.1.6
   H+ + Pyruvate + Thiamine diphosphate → CO2 + Hydroxy ethyl Thiamin diphosphate  (cytosol)
   Genes: k141_59_47 and k141_59_48

3. Glyceraldehyde-3-phosphate dehydrogenase (GAPD_1)
   Glyceraldehyde 3-phosphate + NAD+ + Phosphate → 3-Phospho-D-glyceroyl phosphate + NADH + H+  (cytosol)
   Genes: k141_13_62

4. Phosphofructokinase (s7p) (PFK_4)
   ATP + Sedoheptulose 7-phosphate → ADP + Sedoheptulose 1,7-bisphosphate + H+  (cytosol)
   Genes: k141_29_8

5. Pyruvate:menaquinone oxidoreductase (POX3)
   H2O + Menaquinone 7 + Pyruvate → Acetate + CO2 + Menaquinol 7  (cytosol)
   Genes: k141_38_161

6. Acetyl-CoA synthetase (ACS_1)
   Acetate + ATP + CoA → Acetyl-CoA + AMP + Diphosphate  (cytosol)
   Genes: k141_25_10

Genes: k141_39_186, k141_59_47, k141_59_48, k141_25_10, k141_13_62, k141_29_8, k141_38_161